One subsystem of AGORA2 Staphylococcus aureus M0077, a genome-scale metabolic model of Staphylococcus aureus M0077, version 2.01: 3 reactions and 3 genes.

1. L-arabinitol:NADP oxidoreductase, EC 1.1.1.21
   L-arabinitol + Nicotinamide adenine dinucleotide phosphate <-> L-arabinose + proton + Nicotinamide adenine dinucleotide phosphate - reduced  (cytosol)
   Genes: UG1_RS10130 or UG1_RS15570

2. L-ribulose-5-phosphate 3-epimerase, EC 5.1.3.22, 5.-.-.-
   L-Ribulose 5-phosphate <-> L-Xylulose 5-phosphate  (cytosol)
   Genes: 1158509.3.1705_38.peg

3. UDPglucoseNAD+ oxidoreductase, EC 1.1.1.22
   Water + 2 Nicotinamide adenine dinucleotide + UDPglucose <-> 3 proton + 2 Nicotinamide adenine dinucleotide - reduced + UDP-D-glucuronate  (cytosol)

Genes: UG1_RS10130, UG1_RS15570, 1158509.3.1705_38.peg

Subsystem: Pentose and glucuronate interconversions